CS_bin_22_pep (JianfengLiu1/Biohydrogen_GEMs_iMeta): Valine, leucine, and isoleucine metabolism
Organism: an organism or community that the file does not name
10 reactions and 1 gene.
The model file names no subsystems; reactions are grouped by the subsystem or pathway that their identifiers have in BiGG, VMH, KEGG or MetaCyc, so a group may be only a fragment of its pathway.

1. Dihydroxy-acid dehydratase (2,3-dihydroxy-3-methylbutanoate), EC 4.2.1.9
   (R)-2,3-Dihydroxy-3-methylbutanoate => 3-Methyl-2-oxobutanoate + H2O  (cytosol)
   Rhea http://identifiers.org/rhea/24809,http://identifiers.org/rhea/24810,http://identifiers.org/rhea/24811,http://identifiers.org/rhea/24812

2. Valine-pyruvate aminotransferase, EC 2.6.1.66
   3-Methyl-2-oxobutanoate + L-Alanine <=> Pyruvate + L-Valine  (cytosol)
   Genes: CS_bin_22_GM000378
   Rhea 22912, 22913; KEGG R01215; MetaNetX MNXR105217

3. Acetolactate synthase, EC 2.2.1.6
   H+ + 2 Pyruvate => (S)-2-Acetolactate + CO2  (cytosol)
   Rhea 25249, 25250; KEGG R00226; MetaNetX MNXR95271

4. Ketol-acid reductoisomerase (2,3-dihydroxy-3-methylbutanoate), EC 1.1.1.383, 1.1.1.86
   (R)-2,3-Dihydroxy-3-methylbutanoate + NADP+ <=> (S)-2-Acetolactate + H+ + NADPH  (cytosol)
   Rhea http://identifiers.org/rhea/22068,http://identifiers.org/rhea/22069,http://identifiers.org/rhea/22070,http://identifiers.org/rhea/22071

5. 2-aceto-2-hydroxybutanoate synthase, EC 2.2.1.6
   2-Oxobutanoate + H+ + Pyruvate => (S)-2-Aceto-2-hydroxybutanoate + CO2  (cytosol)
   Rhea http://identifiers.org/rhea/27654,http://identifiers.org/rhea/27655,http://identifiers.org/rhea/27656,http://identifiers.org/rhea/27657

6. Ketol-acid reductoisomerase (2-Acetolactate), EC 1.1.1.86
   (S)-2-Aceto-2-hydroxybutanoate + H+ + NADPH <=> (R)-2,3-Dihydroxy-3-methylpentanoate + NADP+  (cytosol)
   Rhea http://identifiers.org/rhea/13493,http://identifiers.org/rhea/13494,http://identifiers.org/rhea/13495,http://identifiers.org/rhea/13496

7. Dihydroxy-acid dehydratase (2,3-dihydroxy-3-methylpentanoate), EC 4.2.1.9
   (R)-2,3-Dihydroxy-3-methylpentanoate => (S)-3-Methyl-2-oxopentanoate + H2O  (cytosol)
   Rhea http://identifiers.org/rhea/27694,http://identifiers.org/rhea/27695,http://identifiers.org/rhea/27696,http://identifiers.org/rhea/27697

8. Isoleucine transaminase, EC 2.6.1.42
   2-Oxoglutarate + L-Isoleucine <=> (S)-3-Methyl-2-oxopentanoate + L-Glutamate  (cytosol)
   Rhea http://identifiers.org/rhea/24801,http://identifiers.org/rhea/24802,http://identifiers.org/rhea/24803,http://identifiers.org/rhea/24804

9. Leucine transaminase (irreversible), EC 2.6.1.42, 2.6.1.6, 2.6.1.67
   4-Methyl-2-oxopentanoate + L-Glutamate => 2-Oxoglutarate + L-Leucine  (cytosol)
   Rhea http://identifiers.org/rhea/18321,http://identifiers.org/rhea/18322,http://identifiers.org/rhea/18323,http://identifiers.org/rhea/18324

10. 2-isopropylmalate synthase, EC 2.3.3.13
   3-Methyl-2-oxobutanoate + Acetyl-CoA + H2O => 3-Carboxy-3-hydroxy-4-methylpentanoate + CoA + H+  (cytosol)
   Rhea http://identifiers.org/rhea/21524,http://identifiers.org/rhea/21525,http://identifiers.org/rhea/21526,http://identifiers.org/rhea/21527